Propanoate metabolism in Granulicatella elegans ATCC 700633
Subsystem of AGORA 1.03 Granulicatella elegans ATCC 700633, a genome-scale metabolic model of Granulicatella elegans ATCC 700633. It holds 8 reactions and 7 genes.

- 2-Hydroxybutyrate + Nicotinamide adenine dinucleotide <=> 2-Oxobutanoate + proton + Nicotinamide adenine dinucleotide - reduced in the cytosol. 2-Hydroxybutyrate:NAD+ Oxidoreductase (EC 1.1.1.27), encoded by g.2649.peg.530.
- 2-Oxobutanoate + Coenzyme A => Formate + Propanoyl-CoA in the cytosol. 2-Oxobutanoate formate lyase (EC 2.3.1, 2.3.1.54), encoded by g.2649.peg.1117.
- hydrogenphosphate + Propanoyl-CoA => Coenzyme A + Propanoyl phosphate in the cytosol. Phosphate acetyltransferase (EC 2.3.1.222, 2.3.1.8), encoded by g.2649.peg.1321.
- ADP + Propanoyl phosphate <=> ATP + propionate in the cytosol. Propionate kinase (EC 2.7.2.15), encoded by g.2649.peg.604.
- (S)-methylmalonyl-CoA(5-) + pyruvate <=> Oxaloacetate + Propanoyl-CoA in the cytosol. S 2 Methyl 3 oxopropanoyl CoA pyruvate carboxyltransferase, encoded by g.2649.peg.674.
- Malonyl-CoA + pyruvate <=> Acetyl-CoA + Oxaloacetate in the cytosol. Malonyl CoA pyruvate carboxytransferase, encoded by g.2649.peg.674.
- Water + (S)-methylmalonyl-CoA(5-) => Methylmalonate + Coenzyme A + proton in the cytosol. (S)-Methylmalonyl-CoA hydrolase, encoded by g.2649.peg.235.
- Coenzyme A + 3-oxopropanoate + Nicotinamide adenine dinucleotide phosphate <=> proton + Malonyl-CoA + Nicotinamide adenine dinucleotide phosphate - reduced in the cytosol. 3-Oxopropanoate:NADP+ oxidoreductase (decarboxylating, CoA-acetylating), encoded by g.2649.peg.262.